A KEGG organism pathway
Organism: Rickettsia prowazekii Breinl (Prokaryotes > Bacteria > Alphaproteobacteria > Rickettsia)
Genes are placed on KEGG's reference pathway by orthology. The organism may not use every step.

Reaction sequence 1
Step 1: Phosphatidate => CDP-diacylglycerol. CTP + Phosphatidate <=> Diphosphate + CDP-diacylglycerol (R01799, EC 2.7.7.41). Catalysed by phosphatidate cytidylyltransferase: H375_1850.
Step 2: CDP-diacylglycerol => Phosphatidylserine. CDP-diacylglycerol + L-Serine <=> CMP + Phosphatidylserine (R01800, EC 2.7.8.8). Catalysed by CDP-diacylglycerol---serine O-phosphatidyltransferase: H375_3750.
Step 3: Phosphatidylserine => Phosphatidylethanolamine. Phosphatidylserine <=> Phosphatidylethanolamine + CO2 (R02055, EC 4.1.1.65). Catalysed by phosphatidylserine decarboxylase: H375_3760.

Further reactions
  Phosphatidylcholine => Phosphatidate. Phosphatidylcholine + H2O <=> Phosphatidate + Choline (R01310, EC 3.1.4.4). Catalysed by phospholipase D: H375_7050.
  sn-Glycerol 3-phosphate <=> Glycerone phosphate. sn-Glycerol 3-phosphate + NAD+ <=> Glycerone phosphate + NADH + H+ (R00842, EC 1.1.1.94). Catalysed by glycerol-3-phosphate dehydrogenase (NAD(P)+): H375_1670.
  1-Acyl-sn-glycerol 3-phosphate => Phosphatidate. Phosphatidate + CoA <=> 1-Acyl-sn-glycerol 3-phosphate + Acyl-CoA (R02241, EC 2.3.1.51). Catalysed by 1-acyl-sn-glycerol-3-phosphate acyltransferase: H375_1410.
  sn-Glycerol 3-phosphate <=> Glycerone phosphate. sn-Glycerol 3-phosphate + NADP+ <=> Glycerone phosphate + NADPH + H+ (R00844, EC 1.1.1.94). Catalysed by glycerol-3-phosphate dehydrogenase (NAD(P)+): H375_1670.
  Phosphatidylethanolamine => Phosphatidate. Phosphatidylethanolamine + H2O <=> Ethanolamine + Phosphatidate (R02051, EC 3.1.4.4). Catalysed by phospholipase D: H375_7050.
  2-Acyl-sn-glycero-3-phosphoethanolamine => Phosphatidylethanolamine. Acyl-[acyl-carrier protein] + 2-Acyl-sn-glycero-3-phosphoethanolamine <=> Acyl-carrier protein + Phosphatidylethanolamine (R04864, EC 2.3.1.40). Catalysed by acyl-[acyl-carrier-protein]-phospholipid O-acyltransferase / long-chain-fatty-acid--[acyl-carrier-protein] ligase: H375_9130.
  CDP-diacylglycerol => Phosphatidylglycerophosphate. CDP-diacylglycerol + sn-Glycerol 3-phosphate <=> CMP + Phosphatidylglycerophosphate (R01801, EC 2.7.8.5). Catalysed by CDP-diacylglycerol---glycerol-3-phosphate 3-phosphatidyltransferase: H375_5820.
  Phosphatidylglycerophosphate => Phosphatidylglycerol. Phosphatidylglycerophosphate + H2O <=> Phosphatidylglycerol + Orthophosphate (R02029, EC 3.1.3.27). Catalysed by phosphatidylglycerophosphatase A: H375_7740.

Name of this pathway: Glycerophospholipid metabolism - Rickettsia prowazekii Breinl
KEGG pathway rpl00564
Class: Metabolism > Lipid metabolism

Modules complete in this genome
  Phosphatidylethanolamine (PE) biosynthesis, PA => PS => PE (M00093)
